One subsystem of AGORA2 Streptococcus agalactiae FSL C1 494, a genome-scale metabolic model of Streptococcus agalactiae FSL C1 494, version 2.01: 174 reactions and 3 genes.

1. 1-hydroxy S-ibuprofen beta-glucuronidase
   1-hydroxy S-ibuprofen-glucuronide + Water → 1-hydroxy S-ibuprofen + D-glucuronate + proton  (cytosol)
   Genes: 1154783.3.622_56.peg

2. 1-OH-midazolam-glucuronide beta-glucuronidase
   1-OH-midazolam-glucuronide + Water → 1-OH-midazolam + D-glucuronate  (cytosol)
   Genes: 1154783.3.622_56.peg

3. 2-hydroxy-atorvastatin-acyl-glucuronide beta-glucuronidase
   2-hydroxy-atorvastatin-acyl-glucuronide + Water → 2-hydroxy-atorvastatin-acid / ortho-hydroxy-atorvastatin acid + D-glucuronate + proton  (cytosol)
   Genes: 1154783.3.622_56.peg

4. 2-hydroxy-atorvastatin-lactone-glucuronide beta-glucuronidase
   2-hydroxy-atorvastatin-lactone-glucuronide + Water → 2-hydroxy-atorvastatin-lactone / ortho-hydroxy-atorvastatin lactone + D-glucuronate  (cytosol)
   Genes: 1154783.3.622_56.peg

5. 2-hydroxy-S-ibuprofen beta-glucuronidase
   2-hydroxy S-ibuprofen-glucuronide + Water → 2-hydroxy-S-ibuprofen + D-glucuronate + proton  (cytosol)
   Genes: 1154783.3.622_56.peg

6. 2-Hydroxy Carbamazepine Glucuronide beta-glucuronidase
   2-Hydroxy Carbamazepine Glucuronide + Water → 2-Hydroxycarbamazepine + D-glucuronate  (cytosol)
   Genes: 1154783.3.622_56.peg

7. 2-Hydroxymetronidazole Glucuronide beta-glucuronidase
   2-Hydroxymetronidazole Glucuronide + Water → 2-Hydroxymetronidazole + D-glucuronate  (cytosol)
   Genes: 1154783.3.622_56.peg

8. 3-hydroxy S-ibuprofen beta-glucuronidase
   3-hydroxy S-ibuprofen-glucuronide + Water → 3-hydroxy S-ibuprofen + D-glucuronate + proton  (cytosol)
   Genes: 1154783.3.622_56.peg

9. 3-Hydroxy Carbamazepine Glucuronide beta-glucuronidase
   3-Hydroxy Carbamazepine Glucuronide + Water → 3-Hydroxycarbamazepine + D-glucuronate  (cytosol)
   Genes: 1154783.3.622_56.peg

10. 3-Hydroxydesloratadine Glucuronide beta-glucuronidase
   3-Hydroxydesloratadine Glucuronide + Water → 3-Hydroxydesloratadine + D-glucuronate  (cytosol)
   Genes: 1154783.3.622_56.peg

11. 3-Hydroxy N-Desethylamiodarone Glucuronide (3-Hydroxy_MDEA_Glc) (M15) beta-glucuronidase
   3-Hydroxy N-Desethylamiodarone Glucuronide (3-Hydroxy_MDEA_Glc) (M15) + Water → 3-Hydroxy N-Desethylamiodarone (3-Hydroxy_MDEA) (M8) + D-glucuronate  (cytosol)
   Genes: 1154783.3.622_56.peg

12. 3-Hydroxymorphinan O-Glucuronide beta-glucuronidase
   3-Hydroxymorphinan O-Glucuronide + Water → 3-Hydroxymorphinan + D-glucuronate  (cytosol)
   Genes: 1154783.3.622_56.peg

13. 4-Dehydroxytempol 1-O-Glucuronide beta-glucuronidase
   4-Dehydroxytempol 1-O-Glucuronide + Water → 4-Dehydroxytempol + D-glucuronate + proton  (cytosol)
   Genes: 1154783.3.622_56.peg

14. 4-OH-midazolam-glucuronide beta-glucuronidase
   4-OH-midazolam-glucuronide + Water → 4-OH-midazolam + D-glucuronate  (cytosol)
   Genes: 1154783.3.622_56.peg

15. 4-Hydroxydiclofenac Glucuronide beta-glucuronidase
   4-Hydroxydiclofenac Glucuronide + Water → 4-Hydroxydiclofenac + D-glucuronate + proton  (cytosol)
   Genes: 1154783.3.622_56.peg

16. 4-Hydroxybenzyl Ketoprofen Glucuronide beta-glucuronidase
   4-Hydroxybenzyl Ketoprofen Glucuronide + Water → 4-Hydroxybenzyl Ketoprofen + D-glucuronate + proton  (cytosol)
   Genes: 1154783.3.622_56.peg

17. 4-Hydroxy Levamisole Glucuronide beta-glucuronidase
   4-Hydroxy Levamisole Glucuronide + Water → 4-Hydroxy Levamisole (M1) + D-glucuronate  (cytosol)
   Genes: 1154783.3.622_56.peg

18. 4-Hydroxymethamphetamine Glucuronide beta-glucuronidase
   4-Hydroxymethamphetamine Glucuronide + Water → 4-Hydroxymethamphetamine + D-glucuronate + proton  (cytosol)
   Genes: 1154783.3.622_56.peg

19. 4-Hydroxypropranolol Glucuronide beta-glucuronidase
   4-Hydroxypropranolol Glucuronide + Water → 4-Hydroxypropanolol + D-glucuronate  (cytosol)
   Genes: 1154783.3.622_56.peg

20. 4-Hydroxy Triazolam Glucuronide beta-glucuronidase
   4-Hydroxy Triazolam Glucuronide + Water → 4-Hydroxytriazolam + D-glucuronate  (cytosol)
   Genes: 1154783.3.622_56.peg

21. 4-Hydroxyvoriconazole Glucuronide beta-glucuronidase
   4-Hydroxyvoriconazole Glucuronide + Water → 4-Hydroxyvoriconazole + D-glucuronate + proton  (cytosol)
   Genes: 1154783.3.622_56.peg

22. 5-hydroxy-fluvastatin-glucuronide beta-glucuronidase
   5-hydroxy-fluvastatin-glucuronide + Water → 5-hydroxy-fluvastatin + D-glucuronate  (cytosol)
   Genes: 1154783.3.622_56.peg

23. 5-Hydroxy-Sulfapyridine-O-Glucuronide beta-glucuronidase
   5-Hydroxy-Sulfapyridine-O-Glucuronide + Water → 5-Hydroxy-Sulfapyridine + D-glucuronate + proton  (cytosol)
   Genes: 1154783.3.622_56.peg

24. 6-beta-OH-gliclazide-glucuronide beta-glucuronidase
   6-beta-OH-gliclazide-glucuronide + Water → 6-beta-OH-gliclazide + D-glucuronate  (cytosol)
   Genes: 1154783.3.622_56.peg

25. 6-hydroxy-fluvastatin-glucuronide beta-glucuronidase
   6-hydroxy-fluvastatin-glucuronide + Water → 6-hydroxy-fluvastatin + D-glucuronate  (cytosol)
   Genes: 1154783.3.622_56.peg

26. 7-beta-OH-gliclazide beta-glucuronidase
   7-beta-OH-gliclazide-glucuronide + Water → 7-beta-OH-gliclazide + D-glucuronate  (cytosol)
   Genes: 1154783.3.622_56.peg

27. 7-hydroxy-Efavirenz Glucuronide beta-glucuronidase
   7-hydroxy-Efavirenz Glucuronide + Water → 7-hydroxy-Efavirenz + D-glucuronate + proton  (cytosol)
   Genes: 1154783.3.622_56.peg

28. 8 14-Dihydroxyefavirenz Glucuronide beta-glucuronidase
   8,14-Dihydroxyefavirenz Glucuronide + Water → 8,14-Dihydroxyefavirenz + D-glucuronate + proton  (cytosol)
   Genes: 1154783.3.622_56.peg

29. 8-hydroxy-Efavirenz Glucuronide beta-glucuronidase
   8-hydroxy-Efavirenz Glucuronide + Water → 8-hydroxy-Efavirenz + D-glucuronate + proton  (cytosol)
   Genes: 1154783.3.622_56.peg

30. Acetaminophen glucuronide beta-glucuronidase
   Acetaminophen glucuronide + Water → acetaminophen/ paracetamol + D-glucuronate  (cytosol)
   Genes: 1154783.3.622_56.peg

31. Acetaminophen Glucuronide beta-glucuronidase
   Acetaminophen Glucuronide + Water → acetaminophen/ paracetamol + D-glucuronate  (cytosol)
   Genes: 1154783.3.622_56.peg

32. Acetyl 4-Aminobenzoylglycine Glucuronide beta-glucuronidase
   Acetyl 4-Aminobenzoylglycine Glucuronide + Water → Acetyl 4-Aminobenzoylglycine + D-glucuronate  (cytosol)
   Genes: 1154783.3.622_56.peg

33. 4-Hydroxyalprazolam Glucuronide beta-glucuronidase
   4-Hydroxyalprazolam Glucuronide + Water → 4-Hydroxyalprazolam + D-glucuronate  (cytosol)
   Genes: 1154783.3.622_56.peg

34. Alpha-Hydroxyalprazolam Glucuronide beta-glucuronidase
   Alpha-Hydroxyalprazolam Glucuronide + Water → Alpha-Hydroxyalprazolam + D-glucuronate  (cytosol)
   Genes: 1154783.3.622_56.peg

35. Desmethylalfentanil Glucuronide (AM14 Glucuronide) beta-glucuronidase
   Desmethylalfentanil Glucuronide (AM14 Glucuronide) + Water → Desmethylalfentanil (AM14) + D-glucuronate + proton  (cytosol)
   Genes: 1154783.3.622_56.peg

36. AM1c-glucuronide (cyclosporine) beta-glucuronidase
   AM1c-glucuronide (cyclosporine) + Water → AM1c (cyclosporine) + D-glucuronate  (cytosol)
   Genes: 1154783.3.622_56.peg

37. N-(4-Hydroxyphenyl)Propanamide Glucuronide (AM5 Glucuronide) beta-glucuronidase
   N-(4-Hydroxyphenyl)Propanamide Glucuronide (AM5 Glucuronide) + Water → N-(4-Hydroxyphenyl)Propanamide (AM5) + D-glucuronate + proton  (cytosol)
   Genes: 1154783.3.622_56.peg

38. Desmethylnoralfentanil Glucuronide (AM6 Glucuronide) beta-glucuronidase
   Desmethylnoralfentanil Glucuronide (AM6 Glucuronide) + Water → Desmethylnoralfentanil (AM6) + D-glucuronate + proton  (cytosol)
   Genes: 1154783.3.622_56.peg

39. Carboxylamiodarone Glucuronide (M19) beta-glucuronidase
   Carboxylamiodarone Glucuronide (M19) + Water → Carboxylamiodarone (M12) + D-glucuronate + proton  (cytosol)
   Genes: 1154783.3.622_56.peg

40. Amiodarone Glucuronide (M16) beta-glucuronidase
   Amiodarone Glucuronide (M16) + Water → Amiodarone + D-glucuronate + proton  (cytosol)
   Genes: 1154783.3.622_56.peg

41. Amantadine M6 Glucuronide beta-glucuronidase
   Amantadine M6 Glucuronide + Water → Oxidation Product Of M3 M6 + D-glucuronate  (cytosol)
   Genes: 1154783.3.622_56.peg

42. 4-Aminobenzoylglycine Glucuronide beta-glucuronidase
   4-Aminobenzoylglycine Glucuronide + Water → 4-Aminobenzoylglycine + D-glucuronate  (cytosol)
   Genes: 1154783.3.622_56.peg

43. atorvastatin-acyl-glucuronide / G2 beta-glucuronidase
   atorvastatin-acyl-glucuronide / G2 → atorvastatin-lactone + D-glucuronate  (cytosol)
   Genes: 1154783.3.622_56.peg

44. atorvastatin-ether-glucuronide -G1 beta-glucuronidase
   atorvastatin-ether-glucuronide -G1 + 2 Water → atorvastatin-acid + 2 D-glucuronate  (cytosol)
   Genes: 1154783.3.622_56.peg

45. atorvastatin-lactone-ether-glucuronide / G3 beta-glucuronidase
   atorvastatin-lactone-ether-glucuronide / G3 + Water → atorvastatin-lactone + D-glucuronate  (cytosol)
   Genes: 1154783.3.622_56.peg

46. Bis-(P-Hydroxy-Phenyl)-Pyridyl-2-Methane Glucuronide beta-glucuronidase
   Bis-(P-Hydroxy-Phenyl)-Pyridyl-2-Methane Glucuronide + Water → (Bis-(P-Hydroxyphenyl)-Pyridyl-2-Methane + D-glucuronate + proton  (cytosol)
   Genes: 1154783.3.622_56.peg

47. BILR M10 beta-glucuronidase
   BILR M10 + Water → BILR 355 + D-glucuronate + proton  (cytosol)
   Genes: 1154783.3.622_56.peg

48. BILR M12 beta-glucuronidase
   BILR M12 + Water → BILR M7 + D-glucuronate + proton  (cytosol)
   Genes: 1154783.3.622_56.peg

49. BILR M15 beta-glucuronidase
   BILR M15 + Water → BILR M14 + D-glucuronate + proton  (cytosol)
   Genes: 1154783.3.622_56.peg

50. BILR M16 beta-glucuronidase
   BILR M16 + Water → BILR 355 + D-glucuronate + proton  (cytosol)
   Genes: 1154783.3.622_56.peg

51. Bosentan Glucuronide beta-glucuronidase
   Bosentan Glucuronide + Water → Bosentan + D-glucuronate + proton  (cytosol)
   Genes: 1154783.3.622_56.peg

52. Benzoic Acid Glucuronide beta-glucuronidase
   Benzoic Acid Glucuronide + Water → benzoate + D-glucuronate + proton  (cytosol)
   Genes: 1154783.3.622_56.peg

53. S-carboxy ibuprofen beta-glucuronidase
   S-carboxy ibuprofen glucuronide + Water → S-carboxy ibuprofen + D-glucuronate + proton  (cytosol)
   Genes: 1154783.3.622_56.peg

54. Carbamazepine Glucuronide beta-glucuronidase
   Carbamazepine Glucuronide + Water → Carbamazepine + D-glucuronate  (cytosol)
   Genes: 1154783.3.622_56.peg

55. CD6168 Glucuronide beta-glucuronidase
   CD6168 Glucuronide + Water → CD6168 + D-glucuronate + 2 proton  (cytosol)
   Genes: 1154783.3.622_56.peg

56. Chloramphenicol 3-Glucuronide beta-glucuronidase
   Chloramphenicol 3-Glucuronide + Water → Chloramphenicol + D-glucuronate  (cytosol)
   Genes: 1154783.3.622_56.peg

57. Chloramphenicol Microbiota nitroreduction
   Chloramphenicol + proton + Nicotinamide adenine dinucleotide phosphate - reduced ⇌ Water + Nicotinamide adenine dinucleotide phosphate + Nitrosochloramphenicol  (cytosol)
   Genes: 1154783.3.522.peg

58. Carboxycelecoxib Glucuronide beta-glucuronidase
   Carboxycelecoxib Glucuronide + Water → Carboxycelecoxib + D-glucuronate + proton  (cytosol)
   Genes: 1154783.3.622_56.peg

59. Celecoxib Glucuronide beta-glucuronidase
   Celecoxib Glucuronide + Water → Celecoxib + D-glucuronate  (cytosol)
   Genes: 1154783.3.622_56.peg

60. Clopidogrel Acyl-Beta-D-Glucuronide beta-glucuronidase
   Clopidogrel Acyl-Beta-D-Glucuronide + Water → Clopidogrel Carboxylic Acid + D-glucuronate  (cytosol)
   Genes: 1154783.3.622_56.peg

61. cerivastatin-M1-glucuronide beta-glucuronidase
   cerivastatin-M1-glucuronide + Water → cerivastatin-M1 + D-glucuronate  (cytosol)
   Genes: 1154783.3.622_56.peg

62. cerivastatin-M23-glucuronide beta-glucuronidase
   cerivastatin-M23-glucuronide + Water → cerivastatin-M23 + D-glucuronate  (cytosol)
   Genes: 1154783.3.622_56.peg

63. Clonazepam Microbiota nitroreduction
   Clonazepam + 3 proton + 3 Nicotinamide adenine dinucleotide phosphate - reduced ⇌ 7-Aminoclonazepam + 2 Water + 3 Nicotinamide adenine dinucleotide phosphate  (cytosol)
   Genes: 1154783.3.522.peg

64. Deaminated Amiodarone Glucuronide (M14) beta-glucuronidase
   Deaminated Amiodarone Glucuronide (M14) + Water → Deaminated Amiodarone (M5) + D-glucuronate  (cytosol)
   Genes: 1154783.3.622_56.peg

65. Diclofenac Acyl Glucuronide beta-glucuronidase
   Diclofenac Acyl Glucuronide + Water → Diclofenac + D-glucuronate + proton  (cytosol)
   Genes: 1154783.3.622_56.peg

66. Di-N-Desethylamiodarone Glucuronide Conjugate (DDEA_Glc) beta-glucuronidase
   Di-N-Desethylamiodarone Glucuronide Conjugate (DDEA_Glc) + Water → Di-N-Desethylamiodarone (DDEA) + D-glucuronate  (cytosol)
   Genes: 1154783.3.622_56.peg

67. Desmethylastemozole Glucuronide beta-glucuronidase
   Desmethylastemozole Glucuronide + Water → Desmethylastemizole + D-glucuronate  (cytosol)
   Genes: 1154783.3.622_56.peg

68. Cytidine Deaminase (Gemcitabine)
   Gemcitabine + Water + proton → 2,2-Difluorodeoxyuridine + Ammonium  (cytosol)
   Genes: 1154783.3.854.peg

69. Digoxin 16-Glucuronide beta-glucuronidase
   Digoxin 16-Glucuronide + Water → Digoxin + D-glucuronate + proton  (cytosol)
   Genes: 1154783.3.622_56.peg

70. Deleobuvir Glucuronide beta-glucuronidase
   Deleobuvir Glucuronide + Water → Deleobuvir + D-glucuronate + 2 proton  (cytosol)
   Genes: 1154783.3.622_56.peg

71. Donepezil Metabolite M11 beta-glucuronidase
   Donepezil Metabolite M11 + Water → 6-O-Desmethyldonepezil + D-glucuronate  (cytosol)
   Genes: 1154783.3.622_56.peg

72. Donepezil Metabolite M12 beta-glucuronidase
   Donepezil Metabolite M12 + Water → 5-O-Desmethyl Donepezil + D-glucuronate  (cytosol)
   Genes: 1154783.3.622_56.peg

73. Donepezil Metabolite M13 beta-glucuronidase
   Donepezil Metabolite M13 + Water → Donepezil Metabolite M9 + D-glucuronate  (cytosol)
   Genes: 1154783.3.622_56.peg

74. Donepezil Metabolite M14 beta-glucuronidase
   Donepezil Metabolite M14 + Water → Donepezil Metabolite M9 + D-glucuronate  (cytosol)
   Genes: 1154783.3.622_56.peg

75. Etravarine Dihydroxylated Glucuronide beta-glucuronidase
   Etravarine Dihydroxylated Glucuronide + Water → Etravarine Dihydroxylated (M4, M5, M6) + D-glucuronate + proton  (cytosol)
   Genes: 1154783.3.622_56.peg

76. Dihydroxyvoriconazole Glucuronide beta-glucuronidase
   Dihydroxyvoriconazole Glucuronide + Water → Dihydroxyvoriconazole + D-glucuronate + proton  (cytosol)
   Genes: 1154783.3.622_56.peg

77. Dextrorphan O-Glucuronide beta-glucuronidase
   Dextrorphan O-Glucuronide + Water → Dextrorphan + D-glucuronate + proton  (cytosol)
   Genes: 1154783.3.622_56.peg

78. Efavirenz Glucuronide beta-glucuronidase
   Efavirenz Glucuronide + Water → Efavirenz + D-glucuronate + proton  (cytosol)
   Genes: 1154783.3.622_56.peg

79. Eltrombopag Glucuronide (M2) beta-glucuronidase
   Eltrombopag Glucuronide (M2) + Water → Eltrombopag + D-glucuronate + proton  (cytosol)
   Genes: 1154783.3.622_56.peg

80. Eltrombopag M4 (Glucuronide Conjugate) beta-glucuronidase
   Eltrombopag M4 (Glucuronide Conjugate) + Water → D-glucuronate + proton + Sb_Y (Intermediate Of M4)  (cytosol)
   Genes: 1154783.3.622_56.peg

81. Estradiol-17-glucuronide beta-glucuronidase
   17beta-estradiol 3-glucosiduronic acid + Water → Estradiol c + D-glucuronate + proton  (cytosol)
   Genes: 1154783.3.622_56.peg

82. Estriol-16-glucuronide beta-glucuronidase
   16-Glucuronide-estriol + Water → Estriol c + D-glucuronate + proton  (cytosol)
   Genes: 1154783.3.622_56.peg

83. Estrone-3-glucuronide beta-glucuronidase
   estrone 3-glucosiduronic acid + Water → Estrone cytosol + D-glucuronate + proton  (cytosol)
   Genes: 1154783.3.622_56.peg

84. Ezetimibe Glucuronide beta-glucuronidase
   Ezetimibe Glucuronide + Water → Ezetimibe + D-glucuronate  (cytosol)
   Genes: 1154783.3.622_56.peg

85. fluvstatin-glucuronide beta-glucuronidase
   fluvstatin-glucuronide + Water → fluvastatin + D-glucuronate  (cytosol)
   Genes: 1154783.3.622_56.peg

86. des-isopropyl-dihydro-fluvastatin-tetranor-glucuronide beta-glucuronidase
   des-isopropyl-dihydro-fluvastatin-tetranor-glucuronide + Water → des-isopropyl-dihydro-fluvastatin-tetranor + D-glucuronate  (cytosol)
   Genes: 1154783.3.622_56.peg

87. Galantamine Glucuronide beta-glucuronidase
   Galantamine Glucuronide + Water → D-glucuronate + Galantamine  (cytosol)
   Genes: 1154783.3.622_56.peg

88. Gemfibrozil 1-O-Beta-Glucuronide beta-glucuronidase
   Gemfibrozil 1-O-Beta-Glucuronide + Water → D-glucuronate + Gemfibrozil + proton  (cytosol)
   Genes: 1154783.3.622_56.peg

89. M3 Glucuronide beta-glucuronidase
   M3 Glucuronide + Water → D-glucuronate + Gemfibrozil M3 (Benzoic Acid Metabolite) + proton  (cytosol)
   Genes: 1154783.3.622_56.peg

90. M2 Glucuronide beta-glucuronidase
   M2 Glucuronide + Water → D-glucuronate + Gemfibrozil M2 (Benzyl Alcohol Metabolite) + proton  (cytosol)
   Genes: 1154783.3.622_56.peg

91. M1 Glucuronide beta-glucuronidase
   M1 Glucuronide + Water → D-glucuronate + Gemfibrozil M1 (4-Ring Hydroxylated Metabolite) + proton  (cytosol)
   Genes: 1154783.3.622_56.peg

92. glucuronide-thiomethyl-acetaminophen conjugate beta-glucuronidase
   glucuronide-thiomethyl-acetaminophen conjugate + Water → D-glucuronate + thiomethyl-conjugate-acetaminophen  (cytosol)
   Genes: 1154783.3.622_56.peg

93. Hesperetin 3 7-Diglucuronide beta-glucuronidase
   Water + Hesperetin 3,7-Diglucuronide → D-glucuronate + Hesperetin 7-O-Glucuronide (Aglycone Of Hesperidin)  (cytosol)
   Genes: 1154783.3.622_56.peg

94. Hesperetin 7-O-Glucuronide (Aglycone Of Hesperidin) beta-glucuronidase
   Water + Hesperetin 7-O-Glucuronide (Aglycone Of Hesperidin) → D-glucuronate + Hesperetin  (cytosol)
   Genes: 1154783.3.622_56.peg

95. Hesperetin 3 7-Diglucuronide beta-glucuronidase
   Water + Hesperetin 3,7-Diglucuronide → D-glucuronate + Hesperetin 3-O-Glucuronide (Aglycone Of Hesperidin)  (cytosol)
   Genes: 1154783.3.622_56.peg

96. Hesperetin 3-O-Glucuronide (Aglycone Of Hesperidin) beta-glucuronidase
   Water + Hesperetin 3-O-Glucuronide (Aglycone Of Hesperidin) → D-glucuronate + Hesperetin  (cytosol)
   Genes: 1154783.3.622_56.peg

97. Hesperetin 3-O-Glucuronide 7-Sulfate beta-glucuronidase
   Water + Hesperetin 3-O-Glucuronide 7-Sulfate → D-glucuronate + proton + Hesperetin 7-O-Sulfate  (cytosol)
   Genes: 1154783.3.622_56.peg

98. Hesperetin 7-O-Glucuronide 3-Sulfate beta-glucuronidase
   Water + Hesperetin 7-O-Glucuronide 3-Sulfate → D-glucuronate + proton + Hesperetin 3-O-Sulfate  (cytosol)
   Genes: 1154783.3.622_56.peg

99. ibuprofen acyl glucuronide beta-glucuronidase
   Water + ibuprofen acyl glucuronide → D-glucuronate + proton + ibuprofen-S  (cytosol)
   Genes: 1154783.3.622_56.peg

100. Indomethacin Glucuronide beta-glucuronidase
   Water + Indomethacin Glucuronide → D-glucuronate + proton + Indomethacin  (cytosol)
   Genes: 1154783.3.622_56.peg

101. Indanyl Glucuronide M1 beta-glucuronidase
   Water + Indanyl Glucuronide M1 → D-glucuronate + proton + Indinavir  (cytosol)
   Genes: 1154783.3.622_56.peg

102. Isosorbide 5-Mononitrate 2-Beta-D-Glucuronide beta-glucuronidase
   Water + Isosorbide 5-Mononitrate 2-Beta-D-Glucuronide → D-glucuronate + Isosorbide 5-Mononitrate  (cytosol)
   Genes: 1154783.3.622_56.peg

103. Ketoprofen Glucuronide beta-glucuronidase
   Water + Ketoprofen Glucuronide → D-glucuronate + proton + Ketoprofen (2-(3-Benzoylphenyl)Propionic Acid)  (cytosol)
   Genes: 1154783.3.622_56.peg

104. Losartan-N1-glucuronide beta-glucuronidase
   Water + Losartan-N1-glucuronide → D-glucuronate + proton + Losartan  (cytosol)
   Genes: 1154783.3.622_56.peg

105. Losartan-M4 (glucuronide derivative) beta-glucuronidase
   Water + Losartan-M4 (glucuronide derivative) → D-glucuronate + proton + Losartan-E3174/ losartan-M6  (cytosol)
   Genes: 1154783.3.622_56.peg

106. Losartan-N2-glucuronide / Losartan-M7 beta-glucuronidase
   Water + Losartan-N2-glucuronide / Losartan-M7 → D-glucuronate + proton + Losartan  (cytosol)
   Genes: 1154783.3.622_56.peg

107. Midazolam-glucuronide beta-glucuronidase
   Water + Midazolam-Glucuronide → D-glucuronate + proton + Midazolam  (cytosol)
   Genes: 1154783.3.622_56.peg

108. Midazolam Glucuronide beta-glucuronidase
   Water + Midazolam Glucuronide → D-glucuronate + Midazolam  (cytosol)
   Genes: 1154783.3.622_56.peg

109. Misonidazole Glucuronide beta-glucuronidase
   Water + Misonidazole Glucuronide → D-glucuronate + Misonidazole  (cytosol)
   Genes: 1154783.3.622_56.peg

110. Morphine 3-Glucuronide beta-glucuronidase
   Water + Morphine 3-Glucuronide → D-glucuronate + proton + Morphine  (cytosol)
   Genes: 1154783.3.622_56.peg

111. Morphine 6-Glucuronide beta-glucuronidase
   Water + Morphine 6-Glucuronide → D-glucuronate + proton + Morphine  (cytosol)
   Genes: 1154783.3.622_56.peg

112. Metronidazole Beta-D-Glucuronide beta-glucuronidase
   Water + Metronidazole Beta-D-Glucuronide → D-glucuronate + Metronidazole  (cytosol)
   Genes: 1154783.3.622_56.peg

113. Nisoldipine (M5) Glucuronide beta-glucuronidase
   Water + Nisoldipine (M5) Glucuronide → D-glucuronate + proton + Nisoldipine (M5)  (cytosol)
   Genes: 1154783.3.622_56.peg

114. Norverapamil Glucuronide beta-glucuronidase
   Water + proton + Norverapamil Glucuronide → D-glucuronate + Norverapamil  (cytosol)
   Genes: 1154783.3.622_56.peg

115. Nitrazepam Microbiota nitroreduction
   3 proton + 3 Nicotinamide adenine dinucleotide phosphate - reduced + Nitrazepam, Benzalin, Neozepam ⇌ 7-Amino Nitrozepam + 2 Water + 3 Nicotinamide adenine dinucleotide phosphate  (cytosol)
   Genes: 1154783.3.522.peg

116. N-Hydroxylated Phenacetin Glucuronide beta-glucuronidase
   N-Hydroxylated Phenacetin Glucuronide + Water → N-Hydroxylated Phenacetin + D-glucuronate  (cytosol)
   Genes: 1154783.3.622_56.peg

117. O-Desmethylepigalantamine Glucuronide beta-glucuronidase
   Water + O-Desmethylepigalantamine Glucuronide → D-glucuronate + O-Desmethylepigalantamine  (cytosol)
   Genes: 1154783.3.622_56.peg

118. O-Desmethylgalantamine Glucuronide beta-glucuronidase
   Water + O-Desmethylgalantamine Glucuronide → D-glucuronate + O-Desmethylgalantamine  (cytosol)
   Genes: 1154783.3.622_56.peg

119. Etravarine Monohydroxylated Glucuronide (M7) beta-glucuronidase
   Water + Etravarine Monohydroxylated Glucuronide (M7) → D-glucuronate + proton + Etravarine Monohydroxylated (M1, M2, M3)  (cytosol)
   Genes: 1154783.3.622_56.peg

120. Phenobarbital O-Glucuronide beta-glucuronidase
   Water + Phenobarbital O-Glucuronide → D-glucuronate + P-Hydroxyphenobarbital  (cytosol)
   Genes: 1154783.3.622_56.peg

121. 3-(3-Hydroxyphenyl)Propionate Glucuronide beta-glucuronidase
   Water + 3-(3-Hydroxyphenyl)Propionate Glucuronide → D-glucuronate + p-hydroxyphenylpropionic acid  (cytosol)
   Genes: 1154783.3.622_56.peg

122. Phenacetin Glucuronide beta-glucuronidase
   Water + Phenacetin Glucuronide → N-Hydroxylated Phenacetin + D-glucuronate  (cytosol)
   Genes: 1154783.3.622_56.peg

123. Probenecid Acyl Beta-D-Glucuronide beta-glucuronidase
   Water + Probenecid Acyl Beta-D-Glucuronide → D-glucuronate + proton + Probenecid  (cytosol)
   Genes: 1154783.3.622_56.peg

124. Prontosil Glucuronide beta-glucuronidase
   Water + Prontosil Glucuronide → D-glucuronate + Prontosil  (cytosol)
   Genes: 1154783.3.622_56.peg

125. Propranolol Glucuronide beta-glucuronidase
   Water + Propranolol Glucuronide → D-glucuronate + Propranolol  (cytosol)
   Genes: 1154783.3.622_56.peg

126. Paroxetine Mii Glucuronide beta-glucuronidase
   Water + Paroxetine Mii Glucuronide → D-glucuronate + proton + Paroxetine Mii  (cytosol)
   Genes: 1154783.3.622_56.peg

127. Paroxetine Mi Glucuronide beta-glucuronidase
   Water + Paroxetine Mi Glucuronide → D-glucuronate + proton + Paroxetine Mi  (cytosol)
   Genes: 1154783.3.622_56.peg

128. pitavastatin-glucuronide beta-glucuronidase
   2 Water + pitavastatin-glucuronide → 2 D-glucuronate + 2 proton + pitavastatin  (cytosol)
   Genes: 1154783.3.622_56.peg

129. pravastatin glucuronide beta-glucuronidase
   Water + pravastatin glucuronide → D-glucuronate + pravastatin  (cytosol)
   Genes: 1154783.3.622_56.peg

130. Lactam N-Glucuronide Of R406 beta-glucuronidase
   Water + Lactam N-Glucuronide Of R406 → D-glucuronate + proton + R406  (cytosol)
   Genes: 1154783.3.622_56.peg

131. Glucuronide R529 beta-glucuronidase
   Water + Glucuronide R529 → D-glucuronate + proton + R529  (cytosol)
   Genes: 1154783.3.622_56.peg

132. Regorafenib-glucuronide beta-glucuronidase
   Water + regorafenib-N-ß-glucuronide → D-glucuronate + proton + Regorafenib  (cytosol)
   Genes: 1154783.3.622_56.peg

133. Repaglinide Acyl-Beta-D-Glucuronide beta-glucuronidase
   Water + Repaglinide Acyl-Beta-D-Glucuronide → D-glucuronate + proton + Repaglinide  (cytosol)
   Genes: 1154783.3.622_56.peg

134. SKF 104557 Carbamyl Glucuronide beta-glucuronidase
   Water + SKF 104557 Carbamyl Glucuronide → Carbon dioxide + D-glucuronate + proton + SKF 104557 (N-Despropyl Ropinirole)  (cytosol)
   Genes: 1154783.3.622_56.peg

135. SKF 96990 Glucuronide beta-glucuronidase
   Water + SKF 96990 Glucuronide → D-glucuronate + SKF 96990  (cytosol)
   Genes: 1154783.3.622_56.peg

136. SKF 89124 Glucuronide beta-glucuronidase
   Water + SKF 89124 Glucuronide → D-glucuronate + Hydroxy Ropinirole  (cytosol)
   Genes: 1154783.3.622_56.peg

137. rosuvastatin-glucuronide beta-glucuronidase
   2 Water + rosuvastatin-glucuronide → 2 D-glucuronate + 2 proton + rosuvastatin  (cytosol)
   Genes: 1154783.3.622_56.peg

138. R-6-Hydroxywarfarin Glucuronate beta-glucuronidase
   R-6-Hydroxywarfarin Glucuronate + Water → R-6-Hydroxywarfarin + D-glucuronate + 2 proton  (cytosol)
   Genes: 1154783.3.622_56.peg

139. R-7-Hydroxy Warfarin Glucuronate beta-glucuronidase
   R-7-Hydroxy Warfarin Glucuronate + Water → R-7-Hydroxywarfarin + D-glucuronate + 2 proton  (cytosol)
   Genes: 1154783.3.622_56.peg

140. R-8-Hydroxywarfarin Glucuronate beta-glucuronidase
   R-8-Hydroxywarfarin Glucuronate + Water → R-8-Hydroxywarfarin + D-glucuronate + 2 proton  (cytosol)
   Genes: 1154783.3.622_56.peg

141. SCH 488128 beta-glucuronidase
   Water + SCH 488128 → Ezetimibe + D-glucuronate  (cytosol)
   Genes: 1154783.3.622_56.peg

142. SCH 57871 Glucuronide beta-glucuronidase
   Water + SCH 57871 Glucuronide → D-glucuronate + SCH 57871  (cytosol)
   Genes: 1154783.3.622_56.peg

143. Nw 1689 Acyl Glucuronide beta-glucuronidase
   Water + Nw 1689 Acyl Glucuronide → D-glucuronate + proton + Nw 1689 (N-Dealkylated Safinamide)  (cytosol)
   Genes: 1154783.3.622_56.peg

144. Sulfathiazole Glucuronide beta-glucuronidase
   Water + Sulfathiazole Glucuronide → D-glucuronate + Sulfathiazole  (cytosol)
   Genes: 1154783.3.622_56.peg

145. simvastatin-acyl-glucuronide beta-glucuronidase
   Water + simvastatin-acyl-glucuronide → D-glucuronate + proton + simvastatin dihydroxy acid form  (cytosol)
   Genes: 1154783.3.622_56.peg

146. 2-Sulfamoylacetylphenol Glucuronide beta-glucuronidase
   Water + 2-Sulfamoylacetylphenol Glucuronide → D-glucuronate + proton + 2-Sulfamoylacetylphenol  (cytosol)
   Genes: 1154783.3.622_56.peg

147. SN38 glucuronide beta-glucuronidase
   Water + SN38 glucuronide → D-glucuronate + proton + SN-38  (cytosol)
   Genes: 1154783.3.622_56.peg

148. Sulfinpyrazone Glucuronide beta-glucuronidase
   Water + Sulfinpyrazone Glucuronide → D-glucuronate + Sulfinpyrazone  (cytosol)
   Genes: 1154783.3.622_56.peg

149. Sulfinpyrazone Sulfone Glucuronide beta-glucuronidase
   Water + Sulfinpyrazone Sulfone Glucuronide → D-glucuronate + Sulfinpyrazone Sulfone  (cytosol)
   Genes: 1154783.3.622_56.peg

150. Sitagliptin M3 (Ether Glucuronide Conjugate Of A Hydroxylated Derivative) beta-glucuronidase
   Water + Sitagliptin M3 (Ether Glucuronide Conjugate Of A Hydroxylated Derivative) → D-glucuronate + Sitagliptin  (cytosol)
   Genes: 1154783.3.622_56.peg

151. Sitagliptin M4 (N-Carbomyl Glucuronide Conjugate) beta-glucuronidase
   Water + proton + Sitagliptin M4 (N-Carbomyl Glucuronide Conjugate) → Carbon dioxide + D-glucuronate + Sitagliptin  (cytosol)
   Genes: 1154783.3.622_56.peg

152. S-4-Hydroxywarfarin Glucuronate beta-glucuronidase
   S-4-Hydroxywarfarin Glucuronate + Water → S-4-Hydroxywarfarin + D-glucuronate + 2 proton  (cytosol)
   Genes: 1154783.3.622_56.peg

153. S-6-Hydroxywarfarin Glucuronate beta-glucuronidase
   S-6-Hydroxywarfarin Glucuronate + Water → S-6-Hydroxywarfarin + D-glucuronate + 2 proton  (cytosol)
   Genes: 1154783.3.622_56.peg

154. N-(2-Methyl-3-Chlorophenyl)-Anthranilic Acid beta-glucuronidase
   Water + N-(2-Methyl-3-Chlorophenyl)-Anthranilic Acid → D-glucuronate + proton + Tolfenamic Acid  (cytosol)
   Genes: 1154783.3.622_56.peg

155. Troglitazone Glucuronide beta-glucuronidase
   Water + Troglitazone Glucuronide → D-glucuronate + Troglitazone  (cytosol)
   Genes: 1154783.3.622_56.peg

156. N-(2-Hydroxymethyl-3-Chlorophenyl)-Anthranilic Acid beta-glucuronidase
   Water + N-(2-Hydroxymethyl-3-Chlorophenyl)-Anthranilic Acid → D-glucuronate + proton + Tolfenamic Acid 2  (cytosol)
   Genes: 1154783.3.622_56.peg

157. N-(2-Hydroxymethyl-3-Chloro-4-Hydroxyphenyl)-Anthranilic Acid beta-glucuronidase
   Water + N-(2-Hydroxymethyl-3-Chloro-4-Hydroxyphenyl)-Anthranilic Acid → D-glucuronate + proton + Tolfenamic Acid 2A  (cytosol)
   Genes: 1154783.3.622_56.peg

158. N-(2-Formyl-3-Chlorophenyl) Anthranilic Acid beta-glucuronidase
   Water + N-(2-Formyl-3-Chlorophenyl) Anthranilic Acid → D-glucuronate + proton + Tolfenamic Acid 3  (cytosol)
   Genes: 1154783.3.622_56.peg

159. Tolfenamic Acid M4A beta-glucuronidase
   Water + Tolfenamic Acid M4A → D-glucuronate + proton + Tolfenamic Acid 1A  (cytosol)
   Genes: 1154783.3.622_56.peg

160. N-(2-Methyl-3- Chloro-4-Hydroxyphenyl)-Anthranilic Acid beta-glucuronidase
   Water + N-(2-Methyl-3- Chloro-4-Hydroxyphenyl)-Anthranilic Acid → D-glucuronate + proton + Tolfenamic Acid 1A  (cytosol)
   Genes: 1154783.3.622_56.peg

161. Tolfenamic Acid M5A beta-glucuronidase
   Water + Tolfenamic Acid M5A → D-glucuronate + Tolfenamic Acid 1B  (cytosol)
   Genes: 1154783.3.622_56.peg

162. Tolfenamic Acid M5B beta-glucuronidase
   Water + Tolfenamic Acid M5B → D-glucuronate + N-(2-Methyl-3-Chloro-5-Hydroxyphenyl)-Anthranilic Acid  (cytosol)
   Genes: 1154783.3.622_56.peg

163. N-(2-Methyl-3-Chloro-5-Hydroxyphenyl)-Anthranilic Acid beta-glucuronidase
   Water + N-(2-Methyl-3-Chloro-5-Hydroxyphenyl)-Anthranilic Acid → D-glucuronate + proton + Tolfenamic Acid 1B  (cytosol)
   Genes: 1154783.3.622_56.peg

164. N-(2-Carboxy-3-Chlorophenyl)-Anthranilic Acid beta-glucuronidase
   Water + N-(2-Carboxy-3-Chlorophenyl)-Anthranilic Acid → D-glucuronate + proton + Tolfenamic Acid 4  (cytosol)
   Genes: 1154783.3.622_56.peg

165. N-(2-Methyl-3-Chloro-4-Metoxyphenyl)-Anthranilic Acid beta-glucuronidase
   Water + N-(2-Methyl-3-Chloro-4-Metoxyphenyl)-Anthranilic Acid → D-glucuronate + proton + Tolfenamic Acid 1X  (cytosol)
   Genes: 1154783.3.622_56.peg

166. Telmisartan Glucuronide beta-glucuronidase
   Water + Telmisartan Glucuronide → D-glucuronate + proton + Telmisartan  (cytosol)
   Genes: 1154783.3.622_56.peg

167. Tolcapone N-Acetyl Amino Glucuronide beta-glucuronidase
   Water + Tolcapone N-Acetyl Amino Glucuronide → D-glucuronate + Tolcapone N-Acetyl Amino Metabolite  (cytosol)
   Genes: 1154783.3.622_56.peg

168. Tolcapone Amine Glucuronide beta-glucuronidase
   Water + Tolcapone Amine Glucuronide → D-glucuronate + Tolcapone Amine Derivative  (cytosol)
   Genes: 1154783.3.622_56.peg

169. Tolcapone 3-Beta-D-Glucuronide beta-glucuronidase
   Water + Tolcapone 3-Beta-D-Glucuronide → D-glucuronate + Tolcapone  (cytosol)
   Genes: 1154783.3.622_56.peg

170. Tempol 1-O-Glucuronide And 4-O-Glucoside beta-glucuronidase
   Water + Tempol 1-O-Glucuronide And 4-O-Glucoside → D-glucuronate + proton + Tempol 4-O-Glucoside  (cytosol)
   Genes: 1154783.3.622_56.peg

171. Tempol 4-O-Glucuronide beta-glucuronidase
   Water + Tempol 4-O-Glucuronide → D-glucuronate + proton + Tempol Hydroxylamine  (cytosol)
   Genes: 1154783.3.622_56.peg

172. thiomethyl-sulphoxide-acetaminophen-glucuronide beta-glucuronidase
   Water + thiomethyl-sulphoxide-acetaminophen-glucuronide → D-glucuronate + thiomethyl-sulphoxide-conjugate-acetaminophen  (cytosol)
   Genes: 1154783.3.622_56.peg

173. Eltrombopag M3 (Glucuronide Conjugate) beta-glucuronidase
   2 S-Adenosyl-L-homocysteine + Eltrombopag M3 (Glucuronide Conjugate) + 4 proton + 2 Nicotinamide adenine dinucleotide - reduced → 2 S-Adenosyl-L-methionine + D-glucuronate + 2 Nicotinamide adenine dinucleotide + Sb-611855 (Intermediate Of M3)  (cytosol)
   Genes: 1154783.3.622_56.peg

174. glucuronide-conjugate of 3-methoxy-acetaminophen beta-glucuronidase
   S-Adenosyl-L-methionine + glucuronide-conjugate of 3-methoxy-acetaminophen + Water → 3-methoxy-acetaminophen + S-Adenosyl-L-homocysteine + D-glucuronate + proton  (cytosol)
   Genes: 1154783.3.622_56.peg

Genes: 1154783.3.622_56.peg, 1154783.3.522.peg, 1154783.3.854.peg

Subsystem: Drug metabolism